One carbon pool by folate in Malacoplasma penetrans HF-2
Subsystem of KBase model GCF_000011225.1, a genome-scale metabolic model of Malacoplasma penetrans HF-2. It holds 6 reactions and 3 genes.
The model file names no subsystems; reactions are grouped by the subsystem or pathway that their identifiers have in BiGG, VMH, KEGG or MetaCyc, so a group may be only a fragment of its pathway.

reaction | equation | compartment | EC | gene rule | PMID
rxn00907_c0: 5,10-methylenetetrahydrofolate:NADP+ oxidoreductase | NADP + 5-10-Methylenetetrahydrofolate <=> NADPH + 5-10-Methenyltetrahydrofolate | cytosol | 1.5.1.5 | MYPE_RS03570 | -
rxn01211_c0: 5,10-Methenyltetrahydrofolate 5-hydrolase(decyclizing) | H2O + 5-10-Methenyltetrahydrofolate <=> H+ + 10-Formyltetrahydrofolate | cytosol | 3.5.4.9 | MYPE_RS04485 or MYPE_RS03570 | -
rxn00690_c0: Formate:tetrahydrofolate ligase (ADP-forming) | ATP + Formate + Tetrahydrofolate <=> ADP + Phosphate + 10-Formyltetrahydrofolate | cytosol | 6.3.4.3 | MYPE_RS04485 | -
rxn00686_c0: 5,6,7,8-Tetrahydrofolate:NADP+ oxidoreductase | NADP + Tetrahydrofolate <=> NADPH + H+ + Dihydrofolate | cytosol | 1.5.1.3 | MYPE_RS03560 | -
rxn01602_c0: Dihydrofolate:NADP+ oxidoreductase | NADP + Dihydrofolate <=> NADPH + H+ + Folate | cytosol | 1.5.1.3 | MYPE_RS03560 | -
rxn00910_c0: 5-methyltetrahydrofolate:NADP+ oxidoreductase | NADPH + H+ + 5-10-Methylenetetrahydrofolate => NADP + 5-Methyltetrahydrofolate | cytosol | 1.5.1.20 | - | -

Genes: MYPE_RS03570, MYPE_RS04485, MYPE_RS03560